Organism: Bos taurus
Category: Metabolic
Propagated by homology from PW027529

Summary
A triglyceride (TG, triacylglycerol, TAG, or triacylglyceride) is an ester derived from glycerol and three fatty acids. Triglycerides are the main constituents of body fat in humans and other animals, as well as vegetable fat. They are also present in the blood to enable the bidirectional transference of adipose fat and blood glucose from the liver, and are a major component of human skin oils (Wikipedia). De novo biosynthesis of triglycerides is also known as the phosphatidic acid pathway, and it is mainly associated with the liver and adipose tissue. All membrane-localized enzymes are coloured dark green in the image. First, dihydroxyacetone phosphate (or glycerone phosphate) from glycolysis is used by the cytosolic enzyme glycerol-3-phosphate dehydrogenase [NAD(+)] to synthesize sn-glycerol 3-phosphate. Second, the mitochondrial outer membrane enzyme glycerol-3-phosphate acyltransferase esterifies an acyl-group to the sn-1 position of sn-glycerol 3-phosphate to form 1-acyl-sn-glycerol 3-phosphate (lysophosphatidic acid or LPA). The next three steps are localized to the endoplasmic reticulum membrane. The enzyme 1-acyl-sn-glycerol-3-phosphate acyltransferase converts LPA into phosphatidic acid (1,2-diacyl-sn-glycerol 3-phosphate) by esterifying an acyl-group to the sn-2 position of the glycerol backbone. Next, magnesium-dependent phosphatidate phosphatase catalyzes the conversion of phosphatidic acid into diacylglycerol. Last, the enzyme diacylglycerol O-acyltransferase synthesizes triacylglycerol from diacylglycerol and a fatty acyl-CoA.

Proteins
Glycerol-3-phosphate dehydrogenase [NAD(+)], cytoplasmic (GPD1, Q5EA88); Dihydroxyacetone phosphate acyltransferase (GNPAT, A4IF87); Lipin 1 (LPIN1, E1BPE8); Diacylglycerol O-acyltransferase 1 (DGAT1, Q8MK44); 1-acyl-sn-glycerol-3-phosphate acyltransferase alpha (AGPAT1, Q95JH2)

Metabolites
Coenzyme A; DG(10:0/18:0/0:0); Decanoyl-CoA; Dihydroxyacetone phosphate; Glycerol 3-phosphate; Heptadecanoyl-CoA; Hydrogen Ion; LPA(10:0/0:0); NAD; NADH; PA(10:0/18:0); Phosphate; Stearoyl-CoA; TG(10:0/18:0/17:0); Water

Reactions and transport
1. NADH + Dihydroxyacetone phosphate + Hydrogen Ion => NAD + Glycerol 3-phosphate; catalyst: Glycerol-3-phosphate dehydrogenase [NAD(+)], cytoplasmic (GPD1)
2. Decanoyl-CoA + Glycerol 3-phosphate => Coenzyme A + LPA(10:0/0:0); catalyst: Dihydroxyacetone phosphate acyltransferase (GNPAT)
3. Transport: LPA(10:0/0:0) [Mitochondrial Outer Membrane] => LPA(10:0/0:0) [Endoplasmic Reticulum Membrane]
4. Stearoyl-CoA + LPA(10:0/0:0) => Coenzyme A + PA(10:0/18:0); catalyst: 1-acyl-sn-glycerol-3-phosphate acyltransferase alpha (AGPAT1)
5. Water + PA(10:0/18:0) => DG(10:0/18:0/0:0) + Phosphate; catalyst: Lipin 1 (LPIN1)
6. Heptadecanoyl-CoA + DG(10:0/18:0/0:0) => Coenzyme A + TG(10:0/18:0/17:0); catalyst: Diacylglycerol O-acyltransferase 1 (DGAT1)

Linked pathways
Glycolysis via Dihydroxyacetone phosphate

References
PMID 8944226

Pathway: De Novo Triacylglycerol Biosynthesis TG(10:0/18:0/17:0) (SMP0108452, PW109494)